Folate Metabolism in Corynebacterium variabile NRRL B 4201
Subsystem of EMBL GEMs Corynebacterium variabile NRRL B 4201, a genome-scale metabolic model of Corynebacterium variabile NRRL B 4201. It holds 15 reactions and 14 genes.
The model file names no subsystems; reactions are grouped by the subsystem or pathway that their identifiers have in BiGG, VMH, KEGG or MetaCyc, so a group may be only a fragment of its pathway.

1. Folate reductase, EC 1.5.1.3
   Nicotinamide adenine dinucleotide phosphate - reduced + Folate → 7,8-Dihydrofolate + Nicotinamide adenine dinucleotide phosphate  (cytosol)
   Genes: WP_030146536.1

2. Glycolaldehyde dehydrogenase, EC 1.2.1.21
   Glycolaldehyde + H2O + Nicotinamide adenine dinucleotide → Glycolate + 2 H+ + Nicotinamide adenine dinucleotide - reduced  (cytosol)
   Genes: WP_030203203.1 or WP_052358175.1

3. 2-amino-4-hydroxy-6-hydroxymethyldihydropteridine diphosphokinase
   ATP + 2 Amino 4 hydroxy 6 hydroxymethyl 7 8 dihydropteridine → AMP + H+ + 2 Amino 4 hydroxy 6 hydroxymethyl 7 8 dihydropteridine diphosphate  (cytosol)
   Genes: WP_030195569.1

4. Dihydropteroate synthase, EC 2.5.1.15
   4-Aminobenzoate + 2 Amino 4 hydroxy 6 hydroxymethyl 7 8 dihydropteridine diphosphate → Dihydropteroate + Diphosphate  (cytosol)
   Genes: WP_030195567.1 or WP_030200904.1

5. Aminomethyltransferase, EC 2.1.2.10
   5-Formyltetrahydrofolate + H+ → H2O + 5,10-Methenyltetrahydrofolate  (cytosol)
   Genes: WP_030146332.1 or WP_030196224.1

6. Methenyltetrahydrofolate cyclohydrolase, EC 3.5.4.9
   H2O + 5,10-Methenyltetrahydrofolate ⇌ 10-Formyltetrahydrofolate + H+  (cytosol)
   Genes: WP_030146505.1 or WP_043416667.1

7. Formyltetrahydrofolate deformylase, EC 3.5.1.10
   10-Formyltetrahydrofolate + H2O → Formate + H+ + 5,6,7,8-Tetrahydrofolate  (cytosol)
   Genes: WP_030200203.1

8. Formate-tetrahydrofolate ligase, EC 6.3.4.3
   ATP + Formate + 5,6,7,8-Tetrahydrofolate → 10-Formyltetrahydrofolate + ADP + Phosphate  (cytosol)
   Genes: WP_030146505.1

9. Glycine Cleavage System, EC 2.1.2.10
   Glycine + Nicotinamide adenine dinucleotide + 5,6,7,8-Tetrahydrofolate → CO2 + 5,10-Methylenetetrahydrofolate + Nicotinamide adenine dinucleotide - reduced + Ammonium  (cytosol)
   Genes: WP_030146112.1

10. Methylenetetrahydrofolate dehydrogenase (NADP), EC 1.5.1.5
   5,10-Methylenetetrahydrofolate + Nicotinamide adenine dinucleotide phosphate ⇌ 5,10-Methenyltetrahydrofolate + Nicotinamide adenine dinucleotide phosphate - reduced  (cytosol)
   Genes: WP_043416667.1

11. Tetrahydrofolate aminomethyltransferase, EC 2.1.2.10
   H2O + 5,10-Methenyltetrahydrofolate → 5-Formyltetrahydrofolate + H+  (cytosol)

12. Methylenetetrahydrofolate dehydrogenase  NAD, EC 1.5.1.15
   5,10-Methylenetetrahydrofolate + Nicotinamide adenine dinucleotide → 5,10-Methenyltetrahydrofolate + Nicotinamide adenine dinucleotide - reduced  (cytosol)
   Genes: WP_043416667.1

13. 5,10-methylenetetrahydrofolate reductase (NADH), EC 1.5.1.20
   2 H+ + 5,10-Methylenetetrahydrofolate + Nicotinamide adenine dinucleotide - reduced → 5-Methyltetrahydrofolate + Nicotinamide adenine dinucleotide  (cytosol)
   Genes: WP_030146281.1

14. 5,10-methylenetetrahydrofolate reductase (NADH), EC 1.5.1.20
   H+ + 5,10-Methylenetetrahydrofolate + Nicotinamide adenine dinucleotide - reduced → 5-Methyltetrahydrofolate + Nicotinamide adenine dinucleotide  (cytosol)
   Genes: WP_030146281.1

15. 5 10 methylenetetrahydrofolatereductase  NADPH, EC 1.5.1.20
   2 H+ + 5,10-Methylenetetrahydrofolate + Nicotinamide adenine dinucleotide phosphate - reduced → 5-Methyltetrahydrofolate + Nicotinamide adenine dinucleotide phosphate  (cytosol)
   Genes: WP_030146281.1 or WP_030197270.1

Genes: WP_030195567.1, WP_030200904.1, WP_030146536.1, WP_030146332.1, WP_030196224.1, WP_030200203.1, WP_030146505.1, WP_030203203.1, WP_052358175.1, WP_030146112.1, WP_030195569.1, WP_043416667.1, WP_030146281.1, WP_030197270.1